A KEGG organism pathway
Organism: Prosthecochloris sp. SCSIO W1101 (Prokaryotes > Bacteria > Chlorobiota > Prosthecochloris) (part 4 of 6)
Derived from the reference map by orthology, which does not show that the pathway is active here.

## Reaction sequence 50 (genes listed for only part of it)
Alternative to steps 3-4: Adenosyl cobyrinate hexaamide <=> Adenosyl cobinamide phosphate. Adenosyl cobyrinate hexaamide + D-1-Aminopropan-2-ol O-phosphate + ATP <=> Adenosyl cobinamide phosphate + ADP + Orthophosphate (R06529, EC 6.3.1.10). Catalysed by adenosylcobinamide-phosphate synthase: cbiB.
5. Adenosyl cobinamide phosphate <=> Adenosine-GDP-cobinamide. Adenosyl cobinamide phosphate + GTP <=> Adenosine-GDP-cobinamide + Diphosphate (R05222, EC 2.7.7.62). Catalysed by adenosylcobinamide kinase / adenosylcobinamide-phosphate guanylyltransferase: cobU.
6. New starting compound: Dimethylbenzimidazole <=> N1-(5-Phospho-alpha-D-ribosyl)-5,6-dimethylbenzimidazole. Nicotinate D-ribonucleotide + Dimethylbenzimidazole <=> Nicotinate + N1-(5-Phospho-alpha-D-ribosyl)-5,6-dimethylbenzimidazole + H+ (R04148, EC 2.4.2.21). Catalysed by nicotinate-nucleotide--dimethylbenzimidazole phosphoribosyltransferase: cobT (OO006_06995).
7. N1-(5-Phospho-alpha-D-ribosyl)-5,6-dimethylbenzimidazole <=> alpha-Ribazole. Reaction R04594. No gene is listed for this step.
8. Adenosine-GDP-cobinamide + alpha-Ribazole <=> Cobamide coenzyme. Cobamide coenzyme + GMP <=> Adenosine-GDP-cobinamide + alpha-Ribazole (R05223, EC 2.7.8.26). Catalysed by adenosylcobinamide-GDP ribazoletransferase: OO006_06985.

## Reaction sequence 51 (genes listed for only part of it)
1. Sulfur-carrier protein <=> Adenylyl-[sulfur-carrier protein]. Reaction R07459. No gene is listed for this step.
2. Adenylyl-[sulfur-carrier protein] <=> Thiocarboxy-[sulfur-carrier protein]. [Enzyme]-S-sulfanylcysteine + Adenylyl-[sulfur-carrier protein] + Reduced acceptor <=> AMP + Thiocarboxy-[sulfur-carrier protein] + [Enzyme]-cysteine + Acceptor (R07461, EC 2.8.1.11). Catalysed by molybdopterin synthase sulfurtransferase: OO006_06030.
3. New starting compound: L-Tyrosine <=> Iminoglycine. L-Tyrosine + S-Adenosyl-L-methionine + Reduced acceptor <=> Iminoglycine + 4-Cresol + 5'-Deoxyadenosine + L-Methionine + Acceptor (R10246, EC 4.1.99.19). Catalysed by 2-iminoacetate synthase: thiH (OO006_07485).
4. 1-Deoxy-D-xylulose 5-phosphate + Iminoglycine + Thiocarboxy-[sulfur-carrier protein] <=> 2-[(2R,5Z)-2-Carboxy-4-methylthiazol-5(2H)-ylidene]ethyl phosphate. 1-Deoxy-D-xylulose 5-phosphate + Iminoglycine + Thiocarboxy-[sulfur-carrier protein] <=> 2-[(2R,5Z)-2-Carboxy-4-methylthiazol-5(2H)-ylidene]ethyl phosphate + Sulfur-carrier protein + 2 H2O (R10247, EC 2.8.1.10). Catalysed by thiazole synthase: OO006_07480.
5. 2-[(2R,5Z)-2-Carboxy-4-methylthiazol-5(2H)-ylidene]ethyl phosphate <=> 2-(2-Carboxy-4-methylthiazol-5-yl)ethyl phosphate. Reaction R09977. No gene is listed for this step.
6. New starting compound: Aminoimidazole ribotide <=> 4-Amino-2-methyl-5-(phosphooxymethyl)pyrimidine. Aminoimidazole ribotide + S-Adenosyl-L-methionine <=> 4-Amino-2-methyl-5-(phosphooxymethyl)pyrimidine + 5'-Deoxyadenosine + L-Methionine + Formate + CO (R03472, EC 4.1.99.17). Catalysed by phosphomethylpyrimidine synthase: thiC (OO006_09100).
7. 4-Amino-2-methyl-5-(phosphooxymethyl)pyrimidine <=> 4-Amino-5-hydroxymethyl-2-methylpyrimidine diphosphate. ATP + 4-Amino-2-methyl-5-(phosphooxymethyl)pyrimidine <=> ADP + 4-Amino-5-hydroxymethyl-2-methylpyrimidine diphosphate (R04509, EC 2.7.4.7). Catalysed by hydroxymethylpyrimidine/phosphomethylpyrimidine kinase: thiD (OO006_05820).
8. 4-Amino-5-hydroxymethyl-2-methylpyrimidine diphosphate + 2-(2-Carboxy-4-methylthiazol-5-yl)ethyl phosphate <=> Thiamin monophosphate. 4-Amino-5-hydroxymethyl-2-methylpyrimidine diphosphate + 2-(2-Carboxy-4-methylthiazol-5-yl)ethyl phosphate <=> Thiamin monophosphate + Diphosphate + CO2 (R10712, EC 2.5.1.3). Catalysed by thiamine-phosphate pyrophosphorylase: thiE (OO006_05825), OO006_05830.
9. Thiamin monophosphate <=> Thiamin diphosphate. ATP + Thiamin monophosphate <=> ADP + Thiamin diphosphate (R00617, EC 2.7.4.16). Catalysed by thiamine-monophosphate kinase: thiL (OO006_12340).

## Reaction sequence 52
1. L-Glutamine <=> Carbamoyl phosphate. 2 ATP + L-Glutamine + HCO3- + H2O <=> 2 ADP + Orthophosphate + L-Glutamate + Carbamoyl phosphate (R00575, EC 6.3.5.5). Catalysed by carbamoyl-phosphate synthase large subunit: carB (OO006_09870), carB (OO006_11175); carbamoyl-phosphate synthase small subunit: carA (OO006_01225).
2. Carbamoyl phosphate <=> N-Carbamoyl-L-aspartate. Carbamoyl phosphate + L-Aspartate <=> Orthophosphate + N-Carbamoyl-L-aspartate (R01397, EC 2.1.3.2). Catalysed by aspartate carbamoyltransferase catalytic subunit: OO006_03695.
3. N-Carbamoyl-L-aspartate <=> (S)-Dihydroorotate. (S)-Dihydroorotate + H2O <=> N-Carbamoyl-L-aspartate (R01993, EC 3.5.2.3). Catalysed by dihydroorotase: OO006_06060.
4. (S)-Dihydroorotate <=> Orotate. (S)-Dihydroorotate + Fumarate <=> Orotate + Succinate (R01867, EC 1.3.98.1). Catalysed by dihydroorotate dehydrogenase (fumarate): OO006_13685. Alternatively: (S)-Dihydroorotate + NAD+ <=> Orotate + H+ + NADH (R01869, EC 1.3.1.14). Catalysed by dihydroorotate dehydrogenase electron transfer subunit: OO006_01935; dihydroorotate dehydrogenase (NAD+) catalytic subunit: OO006_10400.
5. Orotate + 5-Phospho-alpha-D-ribose 1-diphosphate <=> Orotidine 5'-phosphate. Orotidine 5'-phosphate + Diphosphate <=> Orotate + 5-Phospho-alpha-D-ribose 1-diphosphate (R01870, EC 2.4.2.10). Catalysed by orotate phosphoribosyltransferase: pyrE (OO006_01005).
6. Orotidine 5'-phosphate <=> UMP. Orotidine 5'-phosphate <=> UMP + CO2 (R00965, EC 4.1.1.23). Catalysed by orotidine-5'-phosphate decarboxylase: pyrF (OO006_00445).

## Reaction sequence 53 (genes listed for only part of it)
1. Uroporphyrinogen III <=> Precorrin 2. Reaction R03194 (OO006_07265, cobA), as in step 1 of reaction sequence 41.
2. Precorrin 2 <=> Precorrin 3A. S-Adenosyl-L-methionine + Precorrin 2 <=> S-Adenosyl-L-homocysteine + Precorrin 3A + H+ (R03948, EC 2.1.1.130). Catalysed by precorrin-2/cobalt-factor-2 C20-methyltransferase: cobI.
3. Precorrin 3A <=> Precorrin 3B. Reaction R05217. No gene is listed for this step.
4. Precorrin 3B <=> Precorrin 4. Reaction R05180. No gene is listed for this step.
5. Precorrin 4 <=> Precorrin 5. S-Adenosyl-L-methionine + Precorrin 4 <=> S-Adenosyl-L-homocysteine + Precorrin 5 (R05181, EC 2.1.1.133). Catalysed by precorrin-4/cobalt-precorrin-4 C11-methyltransferase: OO006_08200.
6. Precorrin 5 <=> Precorrin 6X. Reaction R05219. No gene is listed for this step.
7. Precorrin 6X <=> Precorrin 6Y. Precorrin 6Y + NADP+ <=> Precorrin 6X + NADPH + H+ (R05150, EC 1.3.1.54). Catalysed by precorrin-6A/cobalt-precorrin-6A reductase: cobK.
8. Precorrin 6Y <=> Precorrin 8X. 2 S-Adenosyl-L-methionine + Precorrin 6Y <=> 2 S-Adenosyl-L-homocysteine + Precorrin 8X + CO2 (R05149, EC 2.1.1.132). Catalysed by precorrin-6B C5,15-methyltransferase / cobalt-precorrin-6B C5,C15-methyltransferase: cbiE.
9. Precorrin 8X <=> Hydrogenobyrinate. Reaction R05177. No gene is listed for this step.
10. Hydrogenobyrinate <=> Hydrogenobyrinate a,c diamide. Hydrogenobyrinate + 2 L-Glutamine + 2 ATP + 2 H2O <=> Hydrogenobyrinate a,c diamide + 2 Orthophosphate + 2 L-Glutamate + 2 ADP (R05224, EC 6.3.5.9). Catalysed by cobyrinic acid a,c-diamide synthase: cobB, OO006_07260.
11. Hydrogenobyrinate a,c diamide <=> Cob(II)yrinate a,c diamide. Hydrogenobyrinate a,c diamide + Cobalt ion + ATP + H2O <=> Cob(II)yrinate a,c diamide + Orthophosphate + ADP + H+ (R05227, EC 6.6.1.2). Catalysed by cobaltochelatase CobN: OO006_05225, OO006_07190, cobN (OO006_07215).

## Reaction sequence 54 (genes listed for only part of it)
1. Phosphoenolpyruvate + D-Erythrose 4-phosphate <=> 2-Dehydro-3-deoxy-D-arabino-heptonate 7-phosphate. Phosphoenolpyruvate + D-Erythrose 4-phosphate + H2O <=> 2-Dehydro-3-deoxy-D-arabino-heptonate 7-phosphate + Orthophosphate (R01826, EC 2.5.1.54). Catalysed by 3-deoxy-7-phosphoheptulonate synthase: OO006_07710.
2. 2-Dehydro-3-deoxy-D-arabino-heptonate 7-phosphate <=> 3-Dehydroquinate. 2-Dehydro-3-deoxy-D-arabino-heptonate 7-phosphate <=> 3-Dehydroquinate + Orthophosphate (R03083, EC 4.2.3.4). Catalysed by 3-dehydroquinate synthase: aroB (OO006_08895).
3. 3-Dehydroquinate <=> 3-Dehydroshikimate. 3-Dehydroquinate <=> 3-Dehydroshikimate + H2O (R03084, EC 4.2.1.10). Catalysed by 3-dehydroquinate dehydratase II: aroQ (OO006_06725).
4. 3-Dehydroshikimate <=> Shikimate. Reaction R02413. No gene is listed for this step.
5. Shikimate <=> Shikimate 3-phosphate. ATP + Shikimate <=> ADP + Shikimate 3-phosphate (R02412, EC 2.7.1.71). Catalysed by shikimate kinase: OO006_08890.
6. Shikimate 3-phosphate <=> 5-O-(1-Carboxyvinyl)-3-phosphoshikimate. Phosphoenolpyruvate + Shikimate 3-phosphate <=> Orthophosphate + 5-O-(1-Carboxyvinyl)-3-phosphoshikimate (R03460, EC 2.5.1.19). Catalysed by 3-phosphoshikimate 1-carboxyvinyltransferase: aroA (OO006_02040).
7. 5-O-(1-Carboxyvinyl)-3-phosphoshikimate <=> Chorismate. 5-O-(1-Carboxyvinyl)-3-phosphoshikimate <=> Chorismate + Orthophosphate (R01714, EC 4.2.3.5). Catalysed by chorismate synthase: aroC (OO006_09055).

## Reaction sequence 55
1. UDP <=> dUDP. Reaction R02018 (OO006_10545), as in step 7 of reaction sequence 48.
2. dUDP <=> dUTP. Reaction R02331 (OO006_01730), as in step 8 of reaction sequence 48.
3. dUTP <=> dUMP. dUTP + H2O <=> dUMP + Diphosphate (R02100, EC 3.6.1.23). Catalysed by dUTP diphosphatase: dut (OO006_08955).
4. dUMP <=> dTMP. 5,10-Methylenetetrahydrofolate + dUMP + NADPH + H+ <=> Tetrahydrofolate + dTMP + NADP+ (R06613, EC 2.1.1.148). Catalysed by thymidylate synthase (FAD): thyX (OO006_02460).
5. dTMP <=> dTDP. ATP + dTMP <=> ADP + dTDP (R02094, EC 2.7.4.9). Catalysed by dTMP kinase: tmk (OO006_08405).
6. dTDP <=> dTTP. ATP + dTDP <=> ADP + dTTP (R02093, EC 2.7.4.6). Catalysed by nucleoside-diphosphate kinase: OO006_01730.

## Reaction sequence 56 (genes listed for only part of it)
1. D-Fructose 6-phosphate <=> D-Glucosamine 6-phosphate. L-Glutamine + D-Fructose 6-phosphate <=> L-Glutamate + D-Glucosamine 6-phosphate (R00768, EC 2.6.1.16). Catalysed by glutamine---fructose-6-phosphate transaminase (isomerizing): glmS (OO006_00450).
2. D-Glucosamine 6-phosphate <=> alpha-D-Glucosamine 1-phosphate. Reaction R02060. No gene is listed for this step.
3. alpha-D-Glucosamine 1-phosphate <=> N-Acetyl-alpha-D-glucosamine 1-phosphate. Reaction R05332. No gene is listed for this step.
4. N-Acetyl-alpha-D-glucosamine 1-phosphate <=> UDP-N-acetyl-alpha-D-glucosamine. UTP + N-Acetyl-alpha-D-glucosamine 1-phosphate <=> Diphosphate + UDP-N-acetyl-alpha-D-glucosamine (R00416, EC 2.7.7.23). Catalysed by UDP-N-acetylglucosamine pyrophosphorylase: OO006_12110.
5. UDP-N-acetyl-alpha-D-glucosamine <=> UDP-N-acetyl-3-(1-carboxyvinyl)-D-glucosamine. Phosphoenolpyruvate + UDP-N-acetyl-alpha-D-glucosamine <=> UDP-N-acetyl-3-(1-carboxyvinyl)-D-glucosamine + Orthophosphate (R00660, EC 2.5.1.7). Catalysed by UDP-N-acetylglucosamine 1-carboxyvinyltransferase: murA (OO006_03455).
6. UDP-N-acetyl-3-(1-carboxyvinyl)-D-glucosamine <=> UDP-N-acetylmuramate. UDP-N-acetylmuramate + NAD+ <=> UDP-N-acetyl-3-(1-carboxyvinyl)-D-glucosamine + NADH + H+ (R03191, EC 1.3.1.98). Catalysed by UDP-N-acetylmuramate dehydrogenase: murB (OO006_13860). Alternatively: UDP-N-acetylmuramate + NADP+ <=> UDP-N-acetyl-3-(1-carboxyvinyl)-D-glucosamine + NADPH + H+ (R03192, EC 1.3.1.98). Catalysed by UDP-N-acetylmuramate dehydrogenase: murB.

## Reaction sequence 57 (genes listed for only part of it)
1. L-Valine <=> 3-Methyl-2-oxobutanoic acid. Reaction R01214 (OO006_10780), as in step 5 of reaction sequence 4.
2. 3-Methyl-2-oxobutanoic acid <=> 2-Dehydropantoate. 5,10-Methylenetetrahydrofolate + 3-Methyl-2-oxobutanoic acid + H2O <=> Tetrahydrofolate + 2-Dehydropantoate (R01226, EC 2.1.2.11). Catalysed by 3-methyl-2-oxobutanoate hydroxymethyltransferase: panB (OO006_08525).
3. 2-Dehydropantoate <=> (R)-Pantoate. Reaction R02472. No gene is listed for this step.
4. New starting compound: L-Aspartate <=> beta-Alanine. L-Aspartate <=> beta-Alanine + CO2 (R00489, EC 4.1.1.11). Catalysed by aspartate 1-decarboxylase: OO006_12105.
5. (R)-Pantoate + beta-Alanine <=> Pantothenate. ATP + (R)-Pantoate + beta-Alanine <=> AMP + Diphosphate + Pantothenate (R02473, EC 6.3.2.1). Catalysed by pantoate--beta-alanine ligase: panC (OO006_11055).

## Reaction sequence 58 (genes listed for only part of it)
1. D-Erythrose 4-phosphate <=> 4-Phospho-D-erythronate. Reaction R01825. No gene is listed for this step.
2. 4-Phospho-D-erythronate <=> 2-Oxo-3-hydroxy-4-phosphobutanoate. Reaction R04210. No gene is listed for this step.
3. 2-Oxo-3-hydroxy-4-phosphobutanoate <=> O-Phospho-4-hydroxy-L-threonine. O-Phospho-4-hydroxy-L-threonine + 2-Oxoglutarate <=> 2-Oxo-3-hydroxy-4-phosphobutanoate + L-Glutamate (R05085, EC 2.6.1.52). Catalysed by phosphoserine aminotransferase: serC.
4. O-Phospho-4-hydroxy-L-threonine <=> 2-Amino-3-oxo-4-phosphonooxybutyrate. O-Phospho-4-hydroxy-L-threonine + NAD+ <=> 2-Amino-3-oxo-4-phosphonooxybutyrate + NADH + H+ (R05681, EC 1.1.1.262). Catalysed by 4-hydroxythreonine-4-phosphate dehydrogenase: pdxA (OO006_10510).
5. 2-Amino-3-oxo-4-phosphonooxybutyrate <=> 3-Amino-2-oxopropyl phosphate. 2-Amino-3-oxo-4-phosphonooxybutyrate <=> 3-Amino-2-oxopropyl phosphate + CO2 (R07406, EC 1.1.1.262). Catalysed by 4-hydroxythreonine-4-phosphate dehydrogenase: pdxA.
6. 3-Amino-2-oxopropyl phosphate <=> Pyridoxine phosphate. 3-Amino-2-oxopropyl phosphate + 1-Deoxy-D-xylulose 5-phosphate <=> Pyridoxine phosphate + Orthophosphate + 2 H2O (R05838, EC 2.6.99.2). Catalysed by pyridoxine 5-phosphate synthase: OO006_03155.
7. Pyridoxine phosphate <=> Pyridoxal phosphate. Reaction R00278. No gene is listed for this step.

## Reaction sequence 59 (genes listed for only part of it)
1. AMP <=> IMP. Reaction R00181. No gene is listed for this step.
2. IMP <=> Inosine. IMP + H2O <=> Inosine + Orthophosphate (R01126, EC 3.1.3.5, 3.1.3.-). Catalysed by 5'/3'-nucleotidase: surE (OO006_02445); GMP/IMP 5'-nucleotidase: yrfG (OO006_05145).
3. From the substrate of step 1: AMP <=> Adenosine. AMP + H2O <=> Adenosine + Orthophosphate (R00183, EC 3.1.3.5). Catalysed by 5'/3'-nucleotidase: surE.
4. Adenosine <=> Inosine. Adenosine + H2O <=> Inosine + Ammonia (R01560, EC 3.5.4.4). Catalysed by purine-nucleoside/S-methyl-5'-thioadenosine phosphorylase / adenosine deaminase: pgeF (OO006_13810).
5. Inosine <=> Hypoxanthine. Inosine + Orthophosphate <=> Hypoxanthine + alpha-D-Ribose 1-phosphate (R01863, EC 2.4.2.1). Catalysed by purine-nucleoside phosphorylase: OO006_03630; purine-nucleoside/S-methyl-5'-thioadenosine phosphorylase / adenosine deaminase: pgeF.
6. Hypoxanthine <=> Xanthine. Reaction R01768 or R01769. No gene is listed for this step.
7. Xanthine <=> Urate. Reaction R02103 or R02107. No gene is listed for this step.

## Reaction sequence 60 (genes listed for only part of it)
1. D-Glucose 1-phosphate <=> CDP-glucose. CTP + D-Glucose 1-phosphate <=> Diphosphate + CDP-glucose (R00956, EC 2.7.7.33). Catalysed by glucose-1-phosphate cytidylyltransferase: rfbF (OO006_02855).
2. CDP-glucose <=> CDP-4-dehydro-6-deoxy-D-glucose. CDP-glucose <=> CDP-4-dehydro-6-deoxy-D-glucose + H2O (R02426, EC 4.2.1.45). Catalysed by CDP-glucose 4,6-dehydratase: rfbG (OO006_02860).
3. CDP-4-dehydro-6-deoxy-D-glucose <=> CDP-4-dehydro-3,6-dideoxy-D-glucose. CDP-4-dehydro-3,6-dideoxy-D-glucose + NAD+ + H2O <=> CDP-4-dehydro-6-deoxy-D-glucose + NADH + H+ (R03391, EC 1.17.1.1). Catalysed by CDP-4-dehydro-6-deoxyglucose reductase, E1: rfbH (OO006_02865). Alternatively: CDP-4-dehydro-3,6-dideoxy-D-glucose + NADP+ + H2O <=> CDP-4-dehydro-6-deoxy-D-glucose + NADPH + H+ (R03392, EC 1.17.1.1). Catalysed by CDP-4-dehydro-6-deoxyglucose reductase, E1: rfbH.
4. CDP-4-dehydro-3,6-dideoxy-D-glucose <=> CDP-abequose. Reaction R08711. No gene is listed for this step.

## Reaction sequence 61 (genes listed for only part of it)
1. L-Methionine <=> S-Adenosyl-L-methionine. Orthophosphate + Diphosphate + S-Adenosyl-L-methionine <=> ATP + L-Methionine + H2O (R00177, EC 2.5.1.6). Catalysed by S-adenosylmethionine synthetase: OO006_03390, metK (OO006_04730).
2. S-Adenosyl-L-methionine <=> S-Adenosyl-L-homocysteine. Reaction R04858. No gene is listed for this step.
3. S-Adenosyl-L-homocysteine <=> L-Homocysteine. S-Adenosyl-L-homocysteine + H2O <=> Adenosine + L-Homocysteine (R00192, EC 3.13.2.1). Catalysed by adenosylhomocysteinase: ahcY (OO006_04725).
4. L-Serine + L-Homocysteine <=> L-Cystathionine. L-Serine + L-Homocysteine <=> L-Cystathionine + H2O (R01290, EC 4.2.1.22). Catalysed by cystathionine beta-synthase: OO006_02025.

## Reaction sequence 62 (genes listed for only part of it)
1. Tetrahydrofolate <=> 5,10-Methylenetetrahydrofolate. 5,10-Methylenetetrahydrofolate + Glycine + H2O <=> Tetrahydrofolate + L-Serine (R00945, EC 2.1.2.1). Catalysed by glycine hydroxymethyltransferase: OO006_09860.
2. 5,10-Methylenetetrahydrofolate <=> 5,10-Methenyltetrahydrofolate. 5,10-Methylenetetrahydrofolate + NADP+ <=> 5,10-Methenyltetrahydrofolate + NADPH (R01220, EC 1.5.1.5). Catalysed by methylenetetrahydrofolate dehydrogenase (NADP+) / methenyltetrahydrofolate cyclohydrolase: folD (OO006_06755).
3. 5,10-Methenyltetrahydrofolate <=> 10-Formyltetrahydrofolate. 5,10-Methenyltetrahydrofolate + H2O <=> 10-Formyltetrahydrofolate + H+ (R01655, EC 3.5.4.9). Catalysed by methylenetetrahydrofolate dehydrogenase (NADP+) / methenyltetrahydrofolate cyclohydrolase: folD.
4. 10-Formyltetrahydrofolate <=> Tetrahydrofolate. Reaction R00943. No gene is listed for this step.

## Reaction sequence 63 (genes listed for only part of it)
1. 5-(2-Hydroxyethyl)-4-methylthiazole <=> 4-Methyl-5-(2-phosphooxyethyl)thiazole. Reaction R04448. No gene is listed for this step.
2. New starting compound: 4-Amino-5-hydroxymethyl-2-methylpyrimidine <=> 4-Amino-2-methyl-5-(phosphooxymethyl)pyrimidine. ATP + 4-Amino-5-hydroxymethyl-2-methylpyrimidine <=> ADP + 4-Amino-2-methyl-5-(phosphooxymethyl)pyrimidine (R03471, EC 2.7.1.49). Catalysed by hydroxymethylpyrimidine/phosphomethylpyrimidine kinase: thiD.
3. 4-Amino-2-methyl-5-(phosphooxymethyl)pyrimidine <=> 4-Amino-5-hydroxymethyl-2-methylpyrimidine diphosphate. Reaction R04509 (thiD), as in step 7 of reaction sequence 51.
4. 4-Amino-5-hydroxymethyl-2-methylpyrimidine diphosphate + 4-Methyl-5-(2-phosphooxyethyl)thiazole <=> Thiamin monophosphate. 4-Amino-5-hydroxymethyl-2-methylpyrimidine diphosphate + 4-Methyl-5-(2-phosphooxyethyl)thiazole <=> Diphosphate + Thiamin monophosphate (R03223, EC 2.5.1.3). Catalysed by thiamine-phosphate pyrophosphorylase: thiE, OO006_05830.

## Reaction sequence 64 (genes listed for only part of it)
1. Propanoyl-CoA <=> (S)-Methylmalonyl-CoA. Reaction R01859. No gene is listed for this step.
2. (S)-Methylmalonyl-CoA <=> (R)-Methylmalonyl-CoA. (R)-Methylmalonyl-CoA <=> (S)-Methylmalonyl-CoA (R02765, EC 5.1.99.1). Catalysed by methylmalonyl-CoA/ethylmalonyl-CoA epimerase: mce (OO006_05320).
3. (R)-Methylmalonyl-CoA <=> Succinyl-CoA (R00833, EC 5.4.99.2). Catalysed by methylmalonyl-CoA mutase: scpA (OO006_05305).

## Reaction sequence 65 (genes listed for only part of it)
1. 3-Methyl-2-oxobutanoic acid + Acetyl-CoA <=> alpha-Isopropylmalate. alpha-Isopropylmalate + CoA <=> Acetyl-CoA + 3-Methyl-2-oxobutanoic acid + H2O (R01213, EC 2.3.3.13). Catalysed by 2-isopropylmalate synthase: leuA (OO006_00935), cimA (OO006_04010), OO006_04025.
2. alpha-Isopropylmalate => (2R,3S)-3-Isopropylmalate. Reaction R03968 then R04001. No gene is listed for this step.
3. (2R,3S)-3-Isopropylmalate <=> 4-Methyl-2-oxopentanoate. (2R,3S)-3-Isopropylmalate + NAD+ <=> (2S)-2-Isopropyl-3-oxosuccinate + NADH + H+ (R04426, EC 1.1.1.85). Catalysed by 3-isopropylmalate dehydrogenase: leuB (OO006_04030). Then: 4-Methyl-2-oxopentanoate + CO2 <=> (2S)-2-Isopropyl-3-oxosuccinate (R01652). Non-enzymatic.

## Reaction sequence 66
1. Starch <=> D-Glucose 1-phosphate. Starch + Orthophosphate <=> Amylose + D-Glucose 1-phosphate (R02111, EC 2.4.1.1). Catalysed by glycogen phosphorylase: glgP (OO006_10395).
2. D-Glucose 1-phosphate <=> D-Glucose 6-phosphate (R08639, EC 5.4.2.2). Catalysed by phosphoglucomutase: pgm (OO006_05430).

## Reaction sequence 67 (genes listed for only part of it)
1. Octanoyl-[acp] <=> [Lipoyl-carrier protein E2]-N6-octanoyl-L-lysine. Reaction R12427. No gene is listed for this step.
2. [Lipoyl-carrier protein E2]-N6-octanoyl-L-lysine <=> Enzyme N6-(dihydrolipoyl)lysine. [Lipoyl-carrier protein E2]-N6-octanoyl-L-lysine + [Fe-S] cluster scaffold protein carrying a [4Fe-4S]2+ cluster + 2 S-Adenosyl-L-methionine + 2 Reduced [2Fe-2S] ferredoxin + 8 H+ <=> Enzyme N6-(dihydrolipoyl)lysine + [Fe-S] cluster scaffold protein + 2 Hydrogen sulfide + 4 Fe2+ + 2 L-Methionine + 2 5'-Deoxyadenosine + 2 Oxidized [2Fe-2S] ferredoxin (R12423, EC 2.8.1.8). Catalysed by lipoyl synthase: lipA (OO006_06320).
3. From the substrate of step 1: Octanoyl-[acp] <=> [Glycine cleavage system H]-N6-octanoyl-L-lysine. Reaction R12428. No gene is listed for this step.
4. [Glycine cleavage system H]-N6-octanoyl-L-lysine <=> Dihydrolipoylprotein. [Glycine cleavage system H]-N6-octanoyl-L-lysine + [Fe-S] cluster scaffold protein carrying a [4Fe-4S]2+ cluster + 2 S-Adenosyl-L-methionine + 2 Reduced [2Fe-2S] ferredoxin + 8 H+ <=> Dihydrolipoylprotein + [Fe-S] cluster scaffold protein + 2 Hydrogen sulfide + 4 Fe2+ + 2 L-Methionine + 2 5'-Deoxyadenosine + 2 Oxidized [2Fe-2S] ferredoxin (R12424, EC 2.8.1.8). Catalysed by lipoyl synthase: lipA.

## Reaction sequence 68 (genes listed for only part of it)
1. GMP <=> Guanosine. GMP + H2O <=> Guanosine + Orthophosphate (R01227, EC 3.1.3.5, 3.1.3.-). Catalysed by 5'/3'-nucleotidase: surE; GMP/IMP 5'-nucleotidase: yrfG.
2. Guanosine <=> Guanine. Guanosine + Orthophosphate <=> Guanine + alpha-D-Ribose 1-phosphate (R02147, EC 2.4.2.1). Catalysed by purine-nucleoside phosphorylase: OO006_03630; purine-nucleoside/S-methyl-5'-thioadenosine phosphorylase / adenosine deaminase: pgeF.
3. Guanine <=> Xanthine. Reaction R01676. No gene is listed for this step.
4. Xanthine <=> Urate. Reaction R02103 or R02107. No gene is listed for this step.

## Reaction sequence 69 (genes listed for only part of it)
1. Sedoheptulose 7-phosphate <=> D-glycero-alpha-D-manno-Heptose 7-phosphate (R09769, EC 5.3.1.28). Catalysed by D-sedoheptulose 7-phosphate isomerase: OO006_12965.
2. D-glycero-alpha-D-manno-Heptose 7-phosphate <=> D-glycero-alpha-D-manno-Heptose 1,7-bisphosphate. Reaction R09770. No gene is listed for this step.
3. D-glycero-alpha-D-manno-Heptose 1,7-bisphosphate <=> D-glycero-alpha-D-manno-Heptose 1-phosphate. D-glycero-alpha-D-manno-Heptose 1,7-bisphosphate + H2O <=> D-glycero-alpha-D-manno-Heptose 1-phosphate + Orthophosphate (R09771, EC 3.1.3.83). Catalysed by D-glycero-D-manno-heptose 1,7-bisphosphate phosphatase: OO006_01685.
4. D-glycero-alpha-D-manno-Heptose 1-phosphate <=> GDP-D-glycero-alpha-D-manno-heptose. Reaction R09772. No gene is listed for this step.

## Reaction sequence 70 (genes listed for only part of it)
1. UDP-N-acetyl-alpha-D-glucosamine <=> UDP-N-acetyl-2-amino-2-deoxy-D-glucuronate. UDP-N-acetyl-alpha-D-glucosamine + 2 NAD+ + H2O <=> UDP-N-acetyl-2-amino-2-deoxy-D-glucuronate + 2 NADH + 2 H+ (R00421, EC 1.1.1.136). Catalysed by UDP-N-acetyl-D-glucosamine/UDP-N-acetyl-D-galactosamine dehydrogenase: OO006_04450.
2. UDP-N-acetyl-2-amino-2-deoxy-D-glucuronate <=> UDP-N-acetyl-D-galactosaminuronic acid. Reaction R08706. No gene is listed for this step.
3. From the substrate of step 1: UDP-N-acetyl-alpha-D-glucosamine <=> UDP-N-acetyl-D-galactosamine. Reaction R00418. No gene is listed for this step.
4. UDP-N-acetyl-D-galactosamine <=> UDP-N-acetyl-D-galactosaminuronic acid. UDP-N-acetyl-D-galactosamine + 2 NAD+ + H2O <=> UDP-N-acetyl-D-galactosaminuronic acid + 2 NADH + 2 H+ (R06894, EC 1.1.1.-). Catalysed by UDP-N-acetyl-D-glucosamine/UDP-N-acetyl-D-galactosamine dehydrogenase: OO006_04450.

## Reaction sequence 71 (genes listed for only part of it)
1. Lycopene <=> gamma-Carotene (R05341, EC 5.5.1.19). Catalysed by lycopene cyclase CruA: OO006_11665.
2. gamma-Carotene <=> beta-Carotene (R03824, EC 5.5.1.19). Catalysed by lycopene cyclase CruA: OO006_11665.
3. beta-Carotene => beta-Cryptoxanthin. Reaction R07558. No gene is listed for this step.
4. beta-Cryptoxanthin => Zeaxanthin. Reaction R07559. No gene is listed for this step.

## Further reactions
2-Oxoglutarate + Acetyl-CoA <=> (R)-2-Hydroxybutane-1,2,4-tricarboxylate. Acetyl-CoA + H2O + 2-Oxoglutarate <=> (R)-2-Hydroxybutane-1,2,4-tricarboxylate + CoA (R00271, EC 2.3.3.14). Catalysed by homocitrate synthase NifV: OO006_03830.
(2S)-Ethylmalonyl-CoA <=> (2R)-Ethylmalonyl-CoA (R09979, EC 5.1.99.1). Catalysed by methylmalonyl-CoA/ethylmalonyl-CoA epimerase: mce.
2-Oxoglutarate <=> L-Glutamate. L-Glutamate + NADP+ + H2O <=> 2-Oxoglutarate + Ammonia + NADPH + H+ (R00248, EC 1.4.1.13). Catalysed by glutamate synthase (NADPH) large chain: gltB (OO006_09705); glutamate synthase (NADPH) small chain: OO006_03220, OO006_09700, OO006_11700.
5'-Methylthioadenosine <=> S-Methyl-5-thio-D-ribose 1-phosphate. 5'-Methylthioadenosine + Orthophosphate <=> Adenine + S-Methyl-5-thio-D-ribose 1-phosphate (R01402, EC 2.4.2.28). Catalysed by purine-nucleoside/S-methyl-5'-thioadenosine phosphorylase / adenosine deaminase: pgeF.
S-Methyl-5-thio-D-ribose 1-phosphate <=> S-Methyl-5-thio-D-ribulose 1-phosphate (R04420, EC 5.3.1.23). Catalysed by methylthioribose-1-phosphate isomerase: mtnA (OO006_03625).
5-Oxopentanoate <=> Glutarate. 5-Oxopentanoate + NAD+ + H2O <=> Glutarate + NADH + H+ (R02401, EC 1.2.1.20). Catalysed by succinate-semialdehyde dehydrogenase / glutarate-semialdehyde dehydrogenase: OO006_02365.
L-Lysine <=> D-Lysine (R00460, EC 5.1.1.10). Catalysed by amino-acid racemase: OO006_07510.
D-Ribulose 1,5-bisphosphate <=> 2-Phosphoglycolate + 3-Phospho-D-glycerate. D-Ribulose 1,5-bisphosphate + Oxygen <=> 3-Phospho-D-glycerate + 2-Phosphoglycolate (R03140, EC 4.1.1.39). Catalysed by ribulose-bisphosphate carboxylase large chain: OO006_02610.
2-Phosphoglycolate <=> Glycolate. 2-Phosphoglycolate + H2O <=> Glycolate + Orthophosphate (R01334, EC 3.1.3.18). Catalysed by phosphoglycolate phosphatase: OO006_05235, OO006_05605.
2-Methoxy-6-all-trans-polyprenyl-1,4-benzoquinol <=> 5-Methoxy-2-methyl-3-(all-trans-polyprenyl)benzene-1,4-diol. S-Adenosyl-L-methionine + 2-Methoxy-6-all-trans-polyprenyl-1,4-benzoquinol <=> S-Adenosyl-L-homocysteine + 5-Methoxy-2-methyl-3-(all-trans-polyprenyl)benzene-1,4-diol (R09737, EC 2.1.1.201). Catalysed by demethylmenaquinone methyltransferase / 2-methoxy-6-polyprenyl-1,4-benzoquinol methylase: OO006_00500, ubiE.
Phenylacetic acid <=> Phenylacetyl-CoA. ATP + Phenylacetic acid + CoA <=> AMP + Diphosphate + Phenylacetyl-CoA (R02539, EC 6.2.1.30). Catalysed by phenylacetate-CoA ligase: OO006_07900.
(Z)-But-2-ene-1,2,3-tricarboxylate <=> (2S,3R)-3-Hydroxybutane-1,2,3-tricarboxylate. (2S,3R)-3-Hydroxybutane-1,2,3-tricarboxylate <=> (Z)-But-2-ene-1,2,3-tricarboxylate + H2O (R04425, EC 4.2.1.99). Catalysed by aconitate hydratase 2 / 2-methylisocitrate dehydratase: acnB; aconitate hydratase A / 2-methylisocitrate dehydratase: acnA.
L-Leucine <=> 4-Methyl-2-oxopentanoate. L-Leucine + 2-Oxoglutarate <=> 4-Methyl-2-oxopentanoate + L-Glutamate (R01090, EC 2.6.1.42). Catalysed by branched-chain amino acid aminotransferase: OO006_10780.
Oxaloacetate <=> L-Aspartate. L-Aspartate + 2-Oxoglutarate <=> Oxaloacetate + L-Glutamate (R00355, EC 2.6.1.1). Catalysed by aspartate aminotransferase: OO006_07835.
Pyruvate <=> L-Alanine. L-Alanine + 2-Oxoglutarate <=> Pyruvate + L-Glutamate (R00258, EC 2.6.1.2). Catalysed by alanine-synthesizing transaminase: OO006_03635.
Anthraniloyl-CoA <=> 2-Methylquinolin-4-ol. Anthraniloyl-CoA + 2 Malonyl-CoA <=> 2-Methylquinolin-4-ol + 3 CO2 + 3 CoA (R12049, EC 2.3.1.-). Catalysed by acyl carrier protein: acpP (OO006_00855).
Indoleglycerol phosphate <=> Indole. Indoleglycerol phosphate <=> Indole + D-Glyceraldehyde 3-phosphate (R02340, EC 4.2.1.20). Catalysed by tryptophan synthase alpha chain: trpA; tryptophan synthase beta chain: trpB; tryptophan synthase beta chain: OO006_12350.
Nitrogen <=> Ammonia. 16 ATP + Nitrogen + 8 Reduced ferredoxin + 8 H+ + 16 H2O <=> 16 Orthophosphate + 16 ADP + 8 Oxidized ferredoxin + 2 Ammonia + Hydrogen (R05185, EC 1.18.6.1). Catalysed by nitrogenase molybdenum-iron protein alpha chain: nifD (OO006_03795); nitrogenase iron protein NifH: nifH (OO006_03810); nitrogenase molybdenum-iron protein beta chain: nifK (OO006_03790).
Acetate <=> Acetyl phosphate. ATP + Acetate <=> ADP + Acetyl phosphate (R00315, EC 2.7.2.1). Catalysed by acetate kinase: OO006_03865.
Acetate <=> Acetyl-CoA. ATP + Acetate + CoA <=> AMP + Diphosphate + Acetyl-CoA (R00235, EC 6.2.1.1). Catalysed by acetyl-CoA synthetase: acs (OO006_11085).
CO2 <=> CO. CO + H2O + 2 Oxidized ferredoxin <=> CO2 + 2 Reduced ferredoxin + 2 H+ (R07157, EC 1.2.7.4). Catalysed by anaerobic carbon-monoxide dehydrogenase catalytic subunit: OO006_00250.
5,10-Methylenetetrahydrofolate <=> 5-Methyltetrahydrofolate. 5-Methyltetrahydrofolate + NAD+ <=> 5,10-Methylenetetrahydrofolate + NADH + H+ (R07168, EC 1.5.1.54). Catalysed by methylenetetrahydrofolate reductase (NADH): metF (OO006_08655).
Thiamin monophosphate <=> Thiamine. Thiamin monophosphate + H2O <=> Thiamine + Orthophosphate (R02135, EC 3.1.3.1, 3.1.3.100). Catalysed by alkaline phosphatase: OO006_11350, OO006_13690; ribosome biogenesis GTPase / thiamine phosphate phosphatase: rsgA (OO006_02360), rsgA (OO006_13230).
2-trans,6-trans-Farnesal <=> Farnesoic acid. 2-trans,6-trans-Farnesal + NAD+ + H2O <=> Farnesoic acid + NADH + H+ (R08146, EC 1.2.1.3). Catalysed by aldehyde dehydrogenase (NAD+): OO006_11845.
ADP-glucose <=> Amylose. ADP-glucose + Amylose <=> ADP + Amylose (R02421, EC 2.4.1.21). Catalysed by starch synthase: OO006_01680.
Amylose <=> Starch (R02110, EC 2.4.1.18). Catalysed by 1,4-alpha-glucan branching enzyme: OO006_02290.

Name of this pathway: Metabolic pathways - Prosthecochloris sp. SCSIO W1101
KEGG pathway prow01100
